bacIII-FNE-F8_SEED_model (celawson87/reverseEcology): Glutathione metabolism
Organism: an organism or community that the file does not name
3 reactions and 6 genes.
The model file names no subsystems; reactions are grouped by the subsystem or pathway that their identifiers have in BiGG, VMH, KEGG or MetaCyc, so a group may be only a fragment of its pathway.

1. Glutathione:hydrogen-peroxide oxidoreductase (rxn00205_c0), EC 1.11.1.9
   2 GSH + H2O2 => Oxidized glutathione + 2 H2O  (cytosol_0)
   Genes: bacIII-FNE-F8_CDS_9640 or bacIII-FNE-F8_CDS_9639

2. glutathione hydralase (periplasmic) (rxn00350_c0), EC 3.4.11.4
   GSH + H2O <=> L-Glutamate + Cys-Gly  (cytosol_0)
   Genes: bacIII-FNE-F8_CDS_7217 or bacIII-FNE-F8_CDS_9625

3. membrane alanyl aminopeptidase (rxn00650_c0), EC 3.4.13.3
   H2O + Cys-Gly <=> L-Cysteine + Glycine  (cytosol_0)
   Genes: bacIII-FNE-F8_CDS_6137 or bacIII-FNE-F8_CDS_6056

Genes: bacIII-FNE-F8_CDS_6137, bacIII-FNE-F8_CDS_6056, bacIII-FNE-F8_CDS_9640, bacIII-FNE-F8_CDS_9639, bacIII-FNE-F8_CDS_7217, bacIII-FNE-F8_CDS_9625